De Novo Triacylglycerol Biosynthesis TG(8:0/13:0/i-13:0) (SMP0110089, PW111132)

Organism: Bos taurus
Category: Metabolic

Reactions:
1. NADH + Dihydroxyacetone phosphate + Hydrogen Ion => NAD + Glycerol 3-phosphate; enzyme: Glycerol-3-phosphate dehydrogenase [NAD(+)], cytoplasmic (GPD1)
2. Octanoyl-CoA + Glycerol 3-phosphate => Coenzyme A + LPA(8:0/0:0); enzyme: Dihydroxyacetone phosphate acyltransferase (GNPAT)
3. Transport: LPA(8:0/0:0) [Mitochondrial Outer Membrane] => LPA(8:0/0:0) [Endoplasmic Reticulum Membrane]
4. LPA(8:0/0:0) + Tridecanoyl-CoA => Coenzyme A + PA(8:0/13:0); enzyme: 1-acyl-sn-glycerol-3-phosphate acyltransferase alpha (AGPAT1)
5. Water + PA(8:0/13:0) => DG(8:0/13:0/0:0) + Phosphate; enzyme: Lipin 1 (LPIN1)
6. DG(8:0/13:0/0:0) + Isotridecanoyl-CoA => Coenzyme A + TG(8:0/13:0/i-13:0); enzyme: Diacylglycerol O-acyltransferase 1 (DGAT1)

Linked pathways:
Glycolysis via Dihydroxyacetone phosphate

Proteins:
Glycerol-3-phosphate dehydrogenase [NAD(+)], cytoplasmic (GPD1, Q5EA88); Dihydroxyacetone phosphate acyltransferase (GNPAT, A4IF87); Lipin 1 (LPIN1, E1BPE8); Diacylglycerol O-acyltransferase 1 (DGAT1, Q8MK44); 1-acyl-sn-glycerol-3-phosphate acyltransferase alpha (AGPAT1, Q95JH2)

Metabolites:
Coenzyme A; DG(8:0/13:0/0:0); Dihydroxyacetone phosphate; Glycerol 3-phosphate; Hydrogen Ion; Isotridecanoyl-CoA; LPA(8:0/0:0); NAD; NADH; Octanoyl-CoA; PA(8:0/13:0); Phosphate; TG(8:0/13:0/i-13:0); Tridecanoyl-CoA; Water

Description:
A triglyceride (TG, triacylglycerol, TAG, or triacylglyceride) is an ester derived from glycerol and three fatty acids. Triglycerides are the main constituents of body fat in humans and other animals, as well as vegetable fat. They are also present in the blood to enable the bidirectional transference of adipose fat and blood glucose from the liver, and are a major component of human skin oils (Wikipedia). De novo biosynthesis of triglycerides is also known as the phosphatidic acid pathway, and it is mainly associated with the liver and adipose tissue. All membrane-localized enzymes are coloured dark green in the image. First, dihydroxyacetone phosphate (or glycerone phosphate) from glycolysis is used by the cytosolic enzyme glycerol-3-phosphate dehydrogenase [NAD(+)] to synthesize sn-glycerol 3-phosphate. Second, the mitochondrial outer membrane enzyme glycerol-3-phosphate acyltransferase esterifies an acyl-group to the sn-1 position of sn-glycerol 3-phosphate to form 1-acyl-sn-glycerol 3-phosphate (lysophosphatidic acid or LPA). The next three steps are localized to the endoplasmic reticulum membrane. The enzyme 1-acyl-sn-glycerol-3-phosphate acyltransferase converts LPA into phosphatidic acid (1,2-diacyl-sn-glycerol 3-phosphate) by esterifying an acyl-group to the sn-2 position of the glycerol backbone. Next, magnesium-dependent phosphatidate phosphatase catalyzes the conversion of phosphatidic acid into diacylglycerol. Last, the enzyme diacylglycerol O-acyltransferase synthesizes triacylglycerol from diacylglycerol and a fatty acyl-CoA.